One subsystem of Ectocarpus_Saccharina_orthofinder (natJimenez/eukaryo_methods), a genome-scale metabolic model of an organism or community that the file does not name: 3 reactions and 7 genes.

reaction | equation | compartment | EC | gene rule | PMID
inositol-polyphosphate 5-phosphatase | H2O + D-myo-inositol (1,4,5)-trisphosphate => phosphate + D-myo-inositol (1,4)-bisphosphate | cytosol | - | (CBN80141.1) or (CBN78320.1) or (CBJ29438.1) | -
inositol 1,4-bisphosphate 1-phosphatase | D-myo-inositol (1,4)-bisphosphate + H2O => phosphate + 1D-myo-inositol 4-monophosphate | cytosol | - | CBJ29056.1 | -
myo-inositol-4-phosphate monophosphatase | 1D-myo-inositol 4-monophosphate + H2O => phosphate + myo-inositol | cytosol | - | (CBJ32877.1) or (CBN78019.1) or (CBJ29396.1) | -

Subsystem: D-myo-inositol (1,4,5)-trisphosphate degradation